One subsystem of model_1 (rafaefarrukh/BSc_Thesis), a genome-scale metabolic model of an organism or community that the file does not name: 21 reactions and 28 genes.
The model file names no subsystems; reactions are grouped by the subsystem or pathway that their identifiers have in BiGG, VMH, KEGG or MetaCyc, so a group may be only a fragment of its pathway.

reaction | equation | compartment | EC | gene rule | PMID
Aspartate carbamoyltransferase | L-Aspartate + Carbamoyl phosphate → N-Carbamoyl-L-aspartate + H+ + Phosphate | cytosol | 2.1.3.2 | BHNFPM_01027 or BHNFPM_01964 | -
Dihydroorotase | (S)-Dihydroorotate + H2O ⇌ N-Carbamoyl-L-aspartate + H+ | cytosol | 3.5.2.3 | BHNFPM_01965 or BHNFPM_03961 | -
CTP synthase (glutamine) | ATP + L-Glutamine + H2O + UTP → ADP + CTP + L-Glutamate + 2 H+ + Phosphate | cytosol | 6.3.4.2 | BHNFPM_00662 or BHNFPM_04185 | -
Dihydoorotic acid dehydrogenase  irreversible | (S)-Dihydroorotate + O2 → Hydrogen peroxide + Orotate | cytosol | 1.3.99.11 | BHNFPM_01968 and BHNFPM_01969 | -
Orotate phosphoribosyltransferase | Orotidine 5'-phosphate + Diphosphate ⇌ Orotate + 5-Phospho-alpha-D-ribose 1-diphosphate | cytosol | 2.4.2.10 | BHNFPM_01971 | -
Glutamine phosphoribosyldiphosphate amidotransferase | L-Glutamine + H2O + 5-Phospho-alpha-D-ribose 1-diphosphate → L-Glutamate + Diphosphate + 5-Phospho-beta-D-ribosylamine | cytosol | 2.4.2.14 | BHNFPM_00427 or BHNFPM_03816 | -
Phosphoribosylglycinamide synthase | ATP + Glycine + 5-Phospho-beta-D-ribosylamine ⇌ ADP + N1-(5-Phospho-D-ribosyl)glycinamide + H+ + Phosphate | cytosol | 6.3.4.13 | BHNFPM_00431 | -
Phosphoribosylglycinamide formyltransferase | 10-Formyltetrahydrofolate + N1-(5-Phospho-D-ribosyl)glycinamide ⇌ N2-Formyl-N1-(5-phospho-D-ribosyl)glycinamide + H+ + 5,6,7,8-Tetrahydrofolate | cytosol | 2.1.2.2 | BHNFPM_00429 | -
Phosphoribosylformylglycinamidine synthase | ATP + N2-Formyl-N1-(5-phospho-D-ribosyl)glycinamide + L-Glutamine + H2O → ADP + 2-(Formamido)-N1-(5-phospho-D-ribosyl)acetamidine + L-Glutamate + 2 H+ + Phosphate | cytosol | 6.3.5.3 | BHNFPM_00662 | -
Phosphoribosylaminoimidazolecarboxamide formyltransferase | 10-Formyltetrahydrofolate + 5-Amino-1-(5-Phospho-D-ribosyl)imidazole-4-carboxamide ⇌ 5-Formamido-1-(5-phospho-D-ribosyl)imidazole-4-carboxamide + 5,6,7,8-Tetrahydrofolate | cytosol | 2.1.2.3 | BHNFPM_00430 | -
IMP cyclohydrolase | H2O + IMP ⇌ 5-Formamido-1-(5-phospho-D-ribosyl)imidazole-4-carboxamide | cytosol | 2.1.2.3, 3.5.4.10 | BHNFPM_00430 | -
Orotidine-5'-phosphate decarboxylase | H+ + Orotidine 5'-phosphate → CO2 + UMP | cytosol | 4.1.1.23 | BHNFPM_01970 | -
Phosphoribosylaminoimidazolesuccinocarboxamide synthase | 5-amino-1-(5-phospho-D-ribosyl)imidazole-4-carboxylate + L-Aspartate + ATP → (S)-2-[5-Amino-1-(5-phospho-D-ribosyl)imidazole-4-carboxamido]succinate + ADP + H+ + Phosphate | cytosol | 6.3.2.6 | BHNFPM_00423 | -
Adenylosuccinate lyase | (S)-2-[5-Amino-1-(5-phospho-D-ribosyl)imidazole-4-carboxamido]succinate ⇌ 5-Amino-1-(5-Phospho-D-ribosyl)imidazole-4-carboxamide + Fumarate | cytosol | 4.3.2.2 | BHNFPM_00422 | -
Adenylsuccinate lyase | N6-(1,2-Dicarboxyethyl)-AMP ⇌ AMP + Fumarate | cytosol | 4.3.2.2 | BHNFPM_00422 | -
YUMP synthetase | Alpha-D-Ribose 5-phosphate + Uracil ⇌ H2O + Pseudouridine 5 phosphate | cytosol | - | BHNFPM_00657 or (BHNFPM_00189 and BHNFPM_02074) or (BHNFPM_01961 and BHNFPM_02763) | -
Adenylosuccinate synthase | L-Aspartate + GTP + IMP → N6-(1,2-Dicarboxyethyl)-AMP + GDP + 2 H+ + Phosphate | cytosol | 6.3.4.4 | BHNFPM_04445 | -
Guanylate kinase  GMPdATP | DATP + GMP ⇌ DADP + GDP | cytosol | 2.7.4.8 | BHNFPM_01976 | -
GMP reductase | GMP + 2 H+ + NADPH → IMP + NADP+ + Ammonium | cytosol | 1.7.1.7 | BHNFPM_02299 | -
IMP dehydrogenase | H2O + IMP + NAD+ → H+ + NADH + Xanthosine 5'-phosphate | cytosol | 1.1.1.205 | BHNFPM_00016 or BHNFPM_01844 | -
GMP synthase | ATP + L-Glutamine + H2O + Xanthosine 5'-phosphate → AMP + L-Glutamate + GMP + 2 H+ + Diphosphate | cytosol | 6.3.5.2 | BHNFPM_00411 | -

Genes: BHNFPM_00422, BHNFPM_04445, BHNFPM_00430, BHNFPM_01027, BHNFPM_01964, BHNFPM_00662, BHNFPM_04185, BHNFPM_01968, BHNFPM_01969, BHNFPM_01965, BHNFPM_03961, BHNFPM_00429, BHNFPM_01976, BHNFPM_00427, BHNFPM_03816, BHNFPM_02299, BHNFPM_00411, BHNFPM_00016, BHNFPM_01844, BHNFPM_01970, BHNFPM_01971, BHNFPM_00431, BHNFPM_00423, BHNFPM_00657, BHNFPM_00189, BHNFPM_02074, BHNFPM_01961, BHNFPM_02763

Subsystem: Purine and Pyrimidine Biosynthesis